Galactose metabolism in Yarrowia lipolytica
Subsystem of v4.1.2 (Halion1/dFBA-Y.lipo), a genome-scale metabolic model of Yarrowia lipolytica. It holds 13 reactions and 10 genes.

reaction | equation | compartment | EC | gene rule | PMID
galactokinase | ATP + D-galactose -> ADP + alpha-D-galactose 1-phosphate + H+ | cytoplasm | 2.7.1.6 | YALI0C13090g | -
galactose-1-phosphate uridylyltransferase | alpha-D-galactose 1-phosphate + H+ + UTP -> diphosphate + UDP-D-galactose | cytoplasm | 2.7.7.12 | YALI0F23947g | -
UDPglucose 4-epimerase | UDP-D-glucose <-> UDP-D-galactose | cytoplasm | 5.1.3.2, 5.1.3.3 | YALI0E26829g | -
UDPglucose--hexose-1-phosphate uridylyltransferase | alpha-D-galactose 1-phosphate + UDP-D-glucose <-> D-glucose 1-phosphate + UDP-D-galactose | cytoplasm | 2.7.7.12 | YALI0F23947g | -
phosphoglucomutase | D-glucose 6-phosphate <-> D-glucose 1-phosphate | cytoplasm | 5.4.2.2 | YALI0E02090g | 18042468, 8119301
UTP-glucose-1-phosphate uridylyltransferase | D-glucose 1-phosphate + H+ + UTP <-> diphosphate + UDP-D-glucose | cytoplasm | 2.7.7.9 | YALI0A02310g | 7588797
hexokinase (D-fructose:ATP) | ATP + D-fructose -> ADP + D-fructose 6-phosphate + H+ | cytoplasm | 2.7.1.1 | YALI0B22308g | -
phosphofructokinase | ATP + D-fructose 6-phosphate -> ADP + D-fructose 1,6-bisphosphate + H+ | cytoplasm | 2.7.1.11 | YALI0D16357g and YALI0D16357g | 3007939
hexokinase (D-glucose:ATP) | ATP + D-glucose -> ADP + D-glucose 6-phosphate + H+ | cytoplasm | 2.7.1.1, 2.7.1.2 | YALI0B22308g or YALI0E15488g | 6394965
hexokinase (D-mannose:ATP) | ATP + D-mannose -> ADP + D-mannose 6-phosphate + H+ | cytoplasm | 2.7.1.1 | YALI0B22308g | -
phosphofructokinase (s7p) | ATP + sedoheptulose 7-phosphate -> ADP + H+ + sedoheptulose 1,7-bisphosphate | cytoplasm | 2.7.1.11 | YALI0D16357g and YALI0D16357g | -
phosphopentomutase | alpha-D-ribose 1-phosphate <-> ribose-5-phosphate | cytoplasm | 5.4.2.2, 5.4.2.7 | YALI0E02090g or YALI0E02244g | -
sucrose hydrolyzing enxyme | H2O + sucrose -> D-fructose + D-glucose | extracellular | 3.2.1.26 | YALI0E26719g | -